A KEGG organism pathway
Organism: Mycobacterium tuberculosis 7199-99 (Prokaryotes > Bacteria > Actinomycetota > Mycobacterium)
Genes are placed on KEGG's reference pathway by orthology. The organism may not use every step.
Only part of this genome's gene assignments is listed here.

Genes
* MT7199_0946: putative SHORT-CHAIN TYPE DEHYDROGENASE/REDUCTASE [K00076; EC 1.1.1.159]

This pathway is Secondary bile acid biosynthesis - Mycobacterium tuberculosis 7199-99.
KEGG pathway mtub00121
Class: Metabolism > Lipid metabolism
